Tetracycline biosynthesis in Corynebacterium diphtheriae (strain BH8)
Subsystem of Path2Models BMID000000141587, a genome-scale metabolic model of Corynebacterium diphtheriae (strain BH8). It holds 1 reaction and 2 genes.
The model assigns no subsystems; reactions are grouped by the KEGG pathway of their KEGG reaction, so a group may be only a fragment of its pathway. Arrows are two-way because the pipeline did not curate directions.

1. Acetyl-CoA:carbon-dioxide ligase (ADP-forming), EC 6.4.1.2
   H(+) + malonyl-CoA(5-) + ADP + phosphate <-> acetyl-CoA(4-) + ATP + bicarbonate  (intracellular)
   Genes: CDBH8_0767 or CDBH8_0607

Genes: CDBH8_0767, CDBH8_0607